# Carbapenem biosynthesis - Pseudomonas aeruginosa PAO1-VE2
KEGG pathway paei00332
Organism: Pseudomonas aeruginosa PAO1-VE2 (Prokaryotes > Bacteria > other Gammaproteobacteria > Pseudomonas)
Projected from a reference pathway through KEGG orthologs, so not all of it need apply to this organism.
Class: Metabolism > Biosynthesis of other secondary metabolites

[Reactions]
- L-Glutamate => L-Glutamyl 5-phosphate. ATP + L-Glutamate <=> ADP + L-Glutamyl 5-phosphate (R00239, EC 2.7.2.11). Catalysed by glutamate 5-kinase: proB (N296_4715).
- L-Glutamyl 5-phosphate => L-Glutamate 5-semialdehyde. L-Glutamate 5-semialdehyde + Orthophosphate + NADP+ <=> L-Glutamyl 5-phosphate + NADPH + H+ (R03313, EC 1.2.1.41). Catalysed by glutamate-5-semialdehyde dehydrogenase: proA (N296_4136).
